One subsystem of athaliana_plastidial_thylakoid_052324 (samseaver/omic_amn_mm), a genome-scale metabolic model of Arabidopsis thaliana: 6 reactions and 3 genes.
The model file names no subsystems; reactions are grouped by the subsystem or pathway that their identifiers have in BiGG, VMH, KEGG or MetaCyc, so a group may be only a fragment of its pathway.

- Beta-3-hydroxybutyryl-ACPs <=> Crotonyl-ACPs + H2O in the d0. (3R)-3-hydroxybutanoyl-[acyl-carrier protein] hydro-lyase (but-2-enoyl-[acyl-carrier protein]-forming) (EC 4.2.1.58), encoded by AT2G22230 or AT5G10160.
- 3-Hydroxy-octanoyl-ACPs <=> H2O + (2E)-Octenoyl-[acp] in the d0. (3R)-3-hydroxyoctanoyl-[acyl-carrier protein] hydro-lyase (oct-2-enoyl-[acyl-carrier protein]-forming) (EC 4.2.1.59), encoded by AT2G22230 or AT5G10160.
- (R)-3-hydroxy-cis-vacc-11-enoyl-[acp] + NADP <=> NADPH + H+ + 3-oxo-cis-vaccenoyl-ACPs in the d0. 3-oxo-cis-vaccenoyl-[acyl-carrier protein] reductase (EC 1.1.1.100), encoded by AT1G24360.
- (R)-3-hydroxy-cis-vacc-11-enoyl-[acp] <=> a ( 2-trans-11-cis)-octadeca-2,11-dienoyl-[acyl-carrier protein] + H2O in the d0. 3-hydroxy-cis-vaccenoyl-[acyl-carrier protein] dehydratase (EC 4.2.1.61), encoded by AT2G22230 or AT5G10160.
- O-(S-3R-hydroxyoctadecanoylpantetheine-4'-phosphoryl)-L-serine residue + NADP <=> NADPH + H+ + 3-Oxostearoyl-[acp] in the d0. 3-oxo-stearoyl-[acyl-carrier protein] reductase (EC 1.1.1.100), encoded by AT1G24360.
- O-(S-3R-hydroxyoctadecanoylpantetheine-4'-phosphoryl)-L-serine residue <=> H2O + (2E)-Octadecenoyl-[acp] in the d0. 3-hydroxystearoyl-[acyl-carrier protein] dehydratase (EC 4.2.1.59), encoded by AT2G22230 or AT5G10160.

Subsystem: fatty acid elongation -- saturated